A KEGG organism pathway
Organism: Bacillus amyloliquefaciens DSM 7 (Prokaryotes > Bacteria > Bacilli > Bacillus)
Derived from the reference map by orthology, which does not show that the pathway is active here.

## Reaction sequence 1
Step 1: L-Glutamate => N-Acetyl-L-glutamate. Acetyl-CoA + L-Glutamate <=> CoA + N-Acetyl-L-glutamate (R00259, EC 2.3.1.1). Catalysed by glutamate N-acetyltransferase / amino-acid N-acetyltransferase: argJ (BAMF_1193).
Step 2: N-Acetyl-L-glutamate => N-Acetyl-L-glutamate 5-phosphate. ATP + N-Acetyl-L-glutamate <=> ADP + N-Acetyl-L-glutamate 5-phosphate (R02649, EC 2.7.2.8). Catalysed by acetylglutamate kinase: argB (BAMF_1194).
Step 3: N-Acetyl-L-glutamate 5-phosphate => N-Acetyl-L-glutamate 5-semialdehyde. N-Acetyl-L-glutamate 5-semialdehyde + Orthophosphate + NADP+ <=> N-Acetyl-L-glutamate 5-phosphate + NADPH + H+ (R03443, EC 1.2.1.38). Catalysed by N-acetyl-gamma-glutamyl-phosphate reductase: argC (BAMF_1192).
Step 4: N-Acetyl-L-glutamate 5-semialdehyde => N-Acetylornithine. N-Acetylornithine + 2-Oxoglutarate <=> N-Acetyl-L-glutamate 5-semialdehyde + L-Glutamate (R02283, EC 2.6.1.11). Catalysed by acetylornithine/N-succinyldiaminopimelate aminotransferase: argD (BAMF_1195).
Step 5: N-Acetylornithine => L-Ornithine. N-Acetylornithine + H2O <=> Acetate + L-Ornithine (R00669, EC 3.5.1.16). Catalysed by acetylornithine deacetylase: yodQ (BAMF_2050). Alternatively: N-Acetylornithine + L-Glutamate <=> L-Ornithine + N-Acetyl-L-glutamate (R02282, EC 2.3.1.35). Catalysed by glutamate N-acetyltransferase / amino-acid N-acetyltransferase: argJ.

## Reaction sequence 2
Step 1: Carbamoyl phosphate + L-Ornithine => L-Citrulline. Carbamoyl phosphate + L-Ornithine <=> Orthophosphate + L-Citrulline (R01398, EC 2.1.3.3). Catalysed by ornithine carbamoyltransferase: argF (BAMF_1198).
Step 2: L-Citrulline + L-Aspartate => N-(L-Arginino)succinate. ATP + L-Citrulline + L-Aspartate <=> AMP + Diphosphate + N-(L-Arginino)succinate (R01954, EC 6.3.4.5). Catalysed by argininosuccinate synthase: argG (BAMF_2737).
Step 3: N-(L-Arginino)succinate => L-Arginine + Fumarate. N-(L-Arginino)succinate <=> Fumarate + L-Arginine (R01086, EC 4.3.2.1). Catalysed by argininosuccinate lyase: argH (BAMF_2736).

## Reaction sequence 3 (genes listed for only part of it)
Step 1: Ammonia => L-Glutamine. ATP + L-Glutamate + Ammonia <=> ADP + Orthophosphate + L-Glutamine (R00253, EC 6.3.1.2). Catalysed by glutamine synthetase: glnA (BAMF_1815).
Step 2: L-Glutamine => Carbamoyl phosphate. 2 ATP + L-Glutamine + HCO3- + H2O <=> 2 ADP + Orthophosphate + L-Glutamate + Carbamoyl phosphate (R00575, EC 6.3.5.5). Catalysed by carbamoyl-phosphate synthase large subunit: carB (BAMF_1197), pyrAB (BAMF_1623); carbamoyl-phosphate synthase small subunit: carA (BAMF_1196), pyrAA (BAMF_1622).
Step 3: Carbamoyl phosphate => L-Citrulline. Reaction R01398 (argF), as in step 1 of reaction sequence 2.
Step 4: L-Citrulline => N-(L-Arginino)succinate. Reaction R01954 (argG), as in step 2 of reaction sequence 2.
Step 5: N-(L-Arginino)succinate => L-Arginine. Reaction R01086 (argH), as in step 3 of reaction sequence 2.
Step 6: L-Arginine => CO2 + Ammonia. Reaction R13308. No gene is listed for this step.

## Further reactions
* N-Acetyl-L-citrulline => L-Citrulline. N-Acetyl-L-citrulline + H2O <=> Acetate + L-Citrulline (R09107, EC 3.5.1.16). Catalysed by acetylornithine deacetylase: yodQ.
* L-Arginine => L-Ornithine + Urea. L-Arginine + H2O <=> L-Ornithine + Urea (R00551, EC 3.5.3.1). Catalysed by arginase: argI (BAMF_3843).
* L-Glutamate <=> Ammonia. L-Glutamate + NAD+ + H2O <=> 2-Oxoglutarate + Ammonia + NADH + H+ (R00243, EC 1.4.1.2). Catalysed by glutamate dehydrogenase: gudB (BAMF_2197), rocG (BAMF_3614).
* L-Arginine <=> L-Citrulline. 2 L-Arginine + 3 Reduced flavodoxin + 4 Oxygen <=> 2 L-Citrulline + 2 Nitric oxide + 3 Oxidized flavodoxin + 4 H2O (R11711, EC 1.14.14.47). Catalysed by nitric-oxide synthase, bacterial: nos (BAMF_0731).
* L-Glutamine => Ammonia. L-Glutamine + H2O <=> L-Glutamate + Ammonia (R00256, EC 3.5.1.2, 6.3.5.5). Catalysed by glutaminase: glsA (BAMF_0222), glsB (BAMF_1557); carbamoyl-phosphate synthase large subunit: carB, pyrAB; carbamoyl-phosphate synthase small subunit: carA, pyrAA; phosphoribosylformylglycinamidine synthase subunit PurQ / glutaminase: purQ (BAMF_0641).
* Urea => Ammonia + HCO3-. Urea + 2 H2O <=> HCO3- + 2 Ammonia (R13420, EC 3.5.1.5). Catalysed by urease subunit alpha: ureC (BAMF_3504); urease subunit beta: ureB (BAMF_3505); urease subunit gamma: ureA (BAMF_3506).
* 2-Oxoglutarate => L-Glutamate. L-Aspartate + 2-Oxoglutarate <=> Oxaloacetate + L-Glutamate (R00355, EC 2.6.1.1). Catalysed by aspartate aminotransferase: aspB (BAMF_2137); aspartate aminotransferase: yhdR (BAMF_1050).

## Compounds on the reference map, across all species
CO2; Ammonia; L-Glutamate; 2-Oxoglutarate; L-Aspartate; L-Arginine; L-Glutamine; L-Ornithine; Urea; Fumarate; Carbamoyl phosphate; L-Citrulline; N-Acetylornithine; N-Acetyl-L-glutamate; Urea-1-carboxylate; N-Acetyl-L-glutamate 5-semialdehyde; N-(L-Arginino)succinate; N-Acetyl-L-glutamate 5-phosphate; N-Acetyl-L-citrulline; LysW-L-glutamate; LysW-L-glutamyl 5-phosphate; LysW-L-glutamate 5-semialdehyde; LysW-L-ornithine

This pathway is Arginine biosynthesis - Bacillus amyloliquefaciens DSM 7.
KEGG pathway bao00220
Class: Metabolism > Amino acid metabolism

## Modules complete in this genome
* Ornithine biosynthesis, glutamate => ornithine (M00028)
* Arginine biosynthesis, ornithine => arginine (M00844)

## Related pathways
* Citrate cycle (TCA cycle); Pyrimidine metabolism; Alanine, aspartate and glutamate metabolism; Arginine and proline metabolism; D-Amino acid metabolism; Nitrogen metabolism
